Beta oxidation of odd-chain fatty acids (mitochondrial) in Homo sapiens
Subsystem of blankName (QuantitativeBiology/ai-hackathon-humangem), a genome-scale metabolic model of Homo sapiens. It holds 38 reactions and 11 genes.

- FAD + heneicosanoyl-CoA => (2E)-heneicosenoyl-CoA + FADH2 in the mitochondria. MAR03170 (EC 1.3.8.7, 1.3.8.8, 1.3.8.9, 1.3.99.-), encoded by ACADVL or ACADL or ACADM or ACAD9.
- (2E)-heneicosenoyl-CoA + H2O => 3-hydroxyheneicosanoyl-CoA in the mitochondria. MAR03171 (EC 4.2.1.17), encoded by HADHA.
- 3-hydroxyheneicosanoyl-CoA + NAD+ => 3-oxoheneicosanoyl-CoA + H+ + NADH in the mitochondria. MAR03172 (EC 1.1.1.35, 1.1.1.211), encoded by HSD17B10 and HADHA and HADH.
- 3-oxoheneicosanoyl-CoA + CoA => acetyl-CoA + nonadecanoyl-CoA in the mitochondria. MAR03173 (EC 2.3.1.16, 1.1.1.211), encoded by HADHA and HADHB and ACAA2.
- FAD + nonadecanoyl-CoA => (2E)-nonadecenoyl-CoA + FADH2 in the mitochondria. MAR03174 (EC 1.3.8.7, 1.3.8.8, 1.3.8.9, 1.3.99.-), encoded by ACADVL or ACADL or ACADM or ACAD9.
- (2E)-nonadecenoyl-CoA + H2O => 3-hydroxynonadecanoyl-CoA in the mitochondria. MAR03175 (EC 4.2.1.17), encoded by HADHA.
- 3-hydroxynonadecanoyl-CoA + NAD+ => 3-oxononadecanoyl-CoA + H+ + NADH in the mitochondria. MAR03176 (EC 1.1.1.35, 1.1.1.211), encoded by HSD17B10 and HADHA and HADH.
- 3-oxononadecanoyl-CoA + CoA => acetyl-CoA + heptadecanoyl-CoA in the mitochondria. MAR03177 (EC 2.3.1.16, 1.1.1.211), encoded by HADHA and HADHB and ACAA2.
- FAD + heptadecanoyl-CoA => (2E)-heptadecenoyl-CoA + FADH2 in the mitochondria. MAR03178 (EC 1.3.8.7, 1.3.8.8, 1.3.8.9, 1.3.99.-), encoded by ACADVL or ACADL or ACADM or ACAD9.
- (2E)-heptadecenoyl-CoA + H2O => 3-hydroxyheptadecanoyl-CoA in the mitochondria. MAR03179 (EC 4.2.1.17), encoded by HADHA.
- 3-hydroxyheptadecanoyl-CoA + NAD+ => 3-oxoheptadecanoyl-CoA + H+ + NADH in the mitochondria. MAR03180 (EC 1.1.1.35, 1.1.1.211), encoded by HSD17B10 and HADHA and HADH.
- 3-oxoheptadecanoyl-CoA + CoA => acetyl-CoA + pentadecanoyl-CoA in the mitochondria. MAR03181 (EC 2.3.1.16, 1.1.1.211), encoded by HADHA and HADHB and ACAA2.
- FAD + pentadecanoyl-CoA => (2E)-pentadecenoyl-CoA + FADH2 in the mitochondria. MAR03182 (EC 1.3.8.7, 1.3.8.8, 1.3.8.9, 1.3.99.-), encoded by ACADVL or ACADL or ACADM or ACAD9.
- (2E)-pentadecenoyl-CoA + H2O => 3-hydroxypentadecanoyl-CoA in the mitochondria. MAR03183 (EC 4.2.1.17), encoded by HADHA.
- 3-hydroxypentadecanoyl-CoA + NAD+ => 3-oxopentadecanoyl-CoA + H+ + NADH in the mitochondria. MAR03184 (EC 1.1.1.35, 1.1.1.211), encoded by HSD17B10 and HADHA and HADH.
- 3-oxopentadecanoyl-CoA + CoA => acetyl-CoA + tridecanoyl-CoA in the mitochondria. MAR03185 (EC 2.3.1.16, 1.1.1.211), encoded by HADHA and HADHB and ACAA2.
- FAD + tridecanoyl-CoA => (2E)-tridecenoyl-CoA + FADH2 in the mitochondria. MAR03186 (EC 1.3.8.7, 1.3.8.8, 1.3.8.9, 1.3.99.-), encoded by ACADVL or ACADL or ACADM or ACAD9.
- (2E)-tridecenoyl-CoA + H2O => 3-hydroxytridecanoyl-CoA in the mitochondria. MAR03187 (EC 4.2.1.17), encoded by HADHA.
- 3-hydroxytridecanoyl-CoA + NAD+ => 3-oxotridecanoyl-CoA + H+ + NADH in the mitochondria. MAR03188 (EC 1.1.1.35, 1.1.1.211), encoded by HSD17B10 and HADHA and HADH.
- 3-oxotridecanoyl-CoA + CoA => acetyl-CoA + undecanoyl-CoA in the mitochondria. MAR03189 (EC 2.3.1.16, 1.1.1.211), encoded by HADHA and HADHB and ACAA2.
- FAD + undecanoyl-CoA => (2E)-undecenoyl-CoA + FADH2 in the mitochondria. MAR03190 (EC 1.3.8.7, 1.3.99.-), encoded by ACADM or ACAD9.
- (2E)-undecenoyl-CoA + H2O => 3-hydroxyundecanoyl-CoA in the mitochondria. MAR03191 (EC 4.2.1.17), encoded by HADHA or ECHS1.
- 3-hydroxyundecanoyl-CoA + NAD+ => 3-oxoundecanoyl-CoA + H+ + NADH in the mitochondria. MAR03192 (EC 1.1.1.35, 1.1.1.211), encoded by HSD17B10 and HADHA and HADH.
- 3-oxoundecanoyl-CoA + CoA => acetyl-CoA + nonanoyl-CoA in the mitochondria. MAR03193 (EC 2.3.1.16, 1.1.1.211), encoded by HADHA and HADHB and ACAA2.
- FAD + nonanoyl-CoA => (2E)-nonenoyl-CoA + FADH2 in the mitochondria. MAR03194 (EC 1.3.8.7, 1.3.99.-), encoded by ACADM or ACAD9.
- (2E)-nonenoyl-CoA + H2O => 3-hydroxynonanoyl-CoA in the mitochondria. MAR03195 (EC 4.2.1.17), encoded by HADHA or ECHS1.
- 3-hydroxynonanoyl-CoA + NAD+ => 3-oxononanoyl-CoA + H+ + NADH in the mitochondria. MAR03196 (EC 1.1.1.35, 1.1.1.211), encoded by HSD17B10 and HADHA and HADH.
- 3-oxononanoyl-CoA + CoA => acetyl-CoA + heptanoyl-CoA in the mitochondria. MAR03197 (EC 2.3.1.16, 1.1.1.211), encoded by HADHA and HADHB and ACAA2.
- FAD + heptanoyl-CoA => (2E)-heptenoyl-CoA + FADH2 in the mitochondria. MAR03198 (EC 1.3.8.7, 1.3.99.-), encoded by ACADM or ACAD9.
- (2E)-heptenoyl-CoA + H2O => 3-hydroxyheptanoyl-CoA in the mitochondria. MAR03199 (EC 4.2.1.17), encoded by HADHA or ECHS1.
- 3-hydroxyheptanoyl-CoA + NAD+ => 3-oxoheptanoyl-CoA + H+ + NADH in the mitochondria. MAR03200 (EC 1.1.1.35, 1.1.1.211), encoded by HSD17B10 and HADHA and HADH.
- 3-oxoheptanoyl-CoA + CoA => acetyl-CoA + pentanoyl-CoA in the mitochondria. MAR03201 (EC 2.3.1.16, 1.1.1.211), encoded by HADHA and HADHB and ACAA2.
- FAD + pentanoyl-CoA => (2E)-pentenoyl-CoA + FADH2 in the mitochondria. MAR03202 (EC 1.3.8.5), encoded by ACADSB.
- (2E)-pentenoyl-CoA + H2O => 3-hydroxypentanoyl-CoA in the mitochondria. MAR03203 (EC 4.2.1.17), encoded by ECHS1.
- 3-hydroxypentanoyl-CoA + NAD+ => 3-oxopentanoyl-CoA + H+ + NADH in the mitochondria. MAR03204 (EC 1.1.1.35, 1.1.1.211), encoded by HSD17B10 and HADHA and HADH.
- 3-oxopentanoyl-CoA + CoA => acetyl-CoA + propanoyl-CoA in the mitochondria. acetyl-CoA:propanoyl-CoA 2-C-acetyltransferase (EC 2.3.1.16, 1.1.1.211), encoded by HADHA and HADHB and ACAA2.
- (10Z)-heptadecenoyl-CoA + 7 CoA + 6 FAD + 7 H2O + 7 NAD+ => 7 acetyl-CoA + 6 FADH2 + 7 H+ + 7 NADH + propanoyl-CoA in the mitochondria. MAR03396, no gene assigned.
- 9-heptadecenoyl-CoA + 7 CoA + 6 FAD + 7 H2O + 7 NAD+ => 7 acetyl-CoA + 6 FADH2 + 7 H+ + 7 NADH + propanoyl-CoA in the mitochondria. MAR03397, no gene assigned.